Valine, leucine and isoleucine biosynthesis in Oribacterium parvum ACB1
Subsystem of 796943.122 (emmamglass/ProbioticsAndWomensHealth), a genome-scale metabolic model of Oribacterium parvum ACB1. It holds 16 reactions and 11 genes.
The model file names no subsystems; reactions are grouped by the subsystem or pathway that their identifiers have in BiGG, VMH, KEGG or MetaCyc, so a group may be only a fragment of its pathway.
The model names genes by KEGG entries, such as bprs:CK3_34720. These are probably homologs, not this organism's own genes.

reaction | equation | compartment | EC | gene rule | PMID
rxn31783_c: (R)-2,3-Dihydroxy-3-methylbutanoate:NADP+ oxidoreductase | NADP + 2,3-Dihydroxy-isovalerate <=> NADPH + H+ + 2-Oxo-3-hydroxyisovalerate | cytosol | 1.1.1.86 | bprs:CK3_34720 | -
rxn32500_c: (S)-2-Acetolactate methylmutase | (2S)-2-hydroxy-2-methyl-3-oxobutanoate <=> 2-Oxo-3-hydroxyisovalerate | cytosol | 1.1.1.86, 5.4.99.3 | bprs:CK3_34720 | -
rxn31982_c: (R)-2,3-Dihydroxy-3-methylpentanoate:NADP+ oxidoreductase | 2,3-Dihydroxy-3-methylvalerate + NADP <=> NADPH + H+ + (R)-3-Hydroxy-3-methyl-2-oxopentanoate | cytosol | 1.1.1.86 | bprs:CK3_34720 | -
rxn32798_c: (S)-2-Aceto-2-hydroxybutanoate:NADP+ oxidoreductase (isomerizing) | 2-Aceto-2-hydroxybutanoate <=> (R)-3-Hydroxy-3-methyl-2-oxopentanoate | cytosol | 1.1.1.86, 5.4.99.3 | bprs:CK3_34720 | -
rxn30334_c: (S)-2-acetolactate pyruvate-lyase (carboxylating) | 2 Pyruvate + H+ => CO2 + (2S)-2-hydroxy-2-methyl-3-oxobutanoate | cytosol | 2.2.1.6, 4.1.3.18 | bhu:bhn_I1564 or bprs:CK3_34740 or cbol:CGC65_26315 or bpb:bpr_I1168 or bprs:CK3_34730 | -
rxn35351_c: (R)-2,3-Dihydroxy-3-methylbutanoate:NADP+ oxidoreductase (isomerizing) | (2S)-2-hydroxy-2-methyl-3-oxobutanoate + NADPH + H+ <=> (2R)-2,3-dihydroxy-3-methylbutanoate + NADP | cytosol | 1.1.1.86 | bprs:CK3_34720 | -
rxn35527_c: (R)-2,3-Dihydroxy-3-methylbutanoate hydro-lyase | (2R)-2,3-dihydroxy-3-methylbutanoate => H2O + 3-Methyl-2-oxobutanoate | cytosol | 4.2.1.9 | ehl:EHLA_1868 | -
rxn30151_c: 2-Isopropylmalate Synthase | H2O + Acetyl-CoA + 3-Methyl-2-oxobutanoate => CoA + H+ + 2-Isopropylmalate | cytosol | 2.3.3.13, 4.1.3.12 | lacy:A4V08_13160 | -
rxn27543_c: Isopropylmalate Isomerase | 2-Isopropylmalate <=> H2O + 2-Isopropylmaleate | cytosol | 4.2.1.33 | rho:RHOM_08025 or csh:Closa_2204 | -
rxn33015_c: Isopropylmalate Isomerase | 3-Isopropylmalate <=> 2-Isopropylmaleate + H2O | cytosol | 4.2.1.33 | rho:RHOM_08025 or csh:Closa_2204 | -
rxn32196_c: (R)-2-Methylmalate Hydro-Lyase | D-Citramalate <=> H2O + Citraconate | cytosol | 4.2.1.35 | rho:RHOM_08025 or csh:Closa_2204 | -
rxn33387_c: 2-methylmaleate hydratase | Citraconate + H2O <=> D-erythro-3-Methylmalate | cytosol | - | rho:RHOM_08025 or csh:Closa_2204 | -
rxn32091_c: (2R,3S)-3-methylmalate:NAD+ oxidoreductase | NAD + D-erythro-3-Methylmalate => NADH + CO2 + 2-Oxobutyrate | cytosol | 1.1.1.85 | bfi:CIY_33260 | -
rxn27667_c: Acetolactate Synthase | Pyruvate + H+ + 2-Oxobutyrate <=> CO2 + 2-Aceto-2-hydroxybutanoate | cytosol | 2.2.1.6 | bhu:bhn_I1564 or bprs:CK3_34740 or cbol:CGC65_26315 or bpb:bpr_I1168 or bprs:CK3_34730 | -
rxn27818_c: Dihydroxy-Acid Dehydratase | 2,3-Dihydroxy-3-methylvalerate => H2O + 3MOP | cytosol | 4.2.1.9 | ehl:EHLA_1868 | -
rxn37956_c: (2R,3S)-3-isopropylmalate:NAD+ oxidoreductase | NAD + 3-Isopropylmalate <=> 2-isopropyl-3-oxosuccinate + NADH + H+ | cytosol | 1.1.1.85 | bfi:CIY_33260 | -